Transport in an organism or community that the file does not name (part 85 of 101)
Subsystem of modelKMX_HSA (edkerk/pcSecYeastSpecies), a genome-scale metabolic model of an organism or community that the file does not name. It holds 21474 reactions and 269 genes.
The model file names no subsystems; reactions are grouped by the subsystem or pathway that their identifiers have in BiGG, VMH, KEGG or MetaCyc, so a group may be only a fragment of its pathway.

- H+ [cytoplasm] + L-valine [extracellular] → L-valine [cytoplasm] + H+ [extracellular]. antiport: H+ vs L-valine [e]<=>[c], encoded by KLMA_20151.
- H+ [cytoplasm] + L-valine [extracellular] → L-valine [cytoplasm] + H+ [extracellular]. antiport: H+ vs L-valine [e]<=>[c], encoded by KLMA_40084.
- H+ [cytoplasm] + L-valine [extracellular] → L-valine [cytoplasm] + H+ [extracellular]. antiport: H+ vs L-valine [e]<=>[c], encoded by KLMA_50139.
- H+ [cytoplasm] + L-valine [extracellular] → L-valine [cytoplasm] + H+ [extracellular]. antiport: H+ vs L-valine [e]<=>[c], encoded by KLMA_40123.
- H+ [cytoplasm] + L-valine [extracellular] → L-valine [cytoplasm] + H+ [extracellular]. antiport: H+ vs L-valine [e]<=>[c], encoded by KLMA_60074.
- H+ [cytoplasm] + L-valine [extracellular] → L-valine [cytoplasm] + H+ [extracellular]. antiport: H+ vs L-valine [e]<=>[c], encoded by KLMA_10789.
- H+ [cytoplasm] + L-valine [extracellular] → L-valine [cytoplasm] + H+ [extracellular]. antiport: H+ vs L-valine [e]<=>[c], encoded by KLMA_10394.
- H+ [cytoplasm] + L-valine [extracellular] → L-valine [cytoplasm] + H+ [extracellular]. antiport: H+ vs L-valine [e]<=>[c], encoded by KLMA_10071.
- H+ [cytoplasm] + L-valine [extracellular] → L-valine [cytoplasm] + H+ [extracellular]. antiport: H+ vs L-valine [e]<=>[c], encoded by KLMA_80054.
- H+ [cytoplasm] + L-valine [extracellular] → L-valine [cytoplasm] + H+ [extracellular]. antiport: H+ vs L-valine [e]<=>[c], encoded by KLMA_80071.
- H+ [cytoplasm] + L-valine [extracellular] → L-valine [cytoplasm] + H+ [extracellular]. antiport: H+ vs L-valine [e]<=>[c], encoded by KLMA_10009.
- L-valine [extracellular] → L-valine [cytoplasm]. diffusion: L-valine [e]<=>[c], encoded by KLMA_10311.
- ATP [cytoplasm] + H2O [cytoplasm] + laurate [cytoplasm] → H+ [cytoplasm] + ADP [cytoplasm] + phosphate [cytoplasm] + laurate [extracellular]. active diffusion: laurate [c]=>[e], encoded by KLMA_20644.
- H+ [cytoplasm] + laurate [extracellular] → laurate [cytoplasm] + H+ [extracellular]. antiport: H+ vs laurate [e]<=>[c], encoded by KLMA_40084.
- ATP [cytoplasm] + H2O [cytoplasm] + laurate [cytoplasm] → H+ [cytoplasm] + ADP [cytoplasm] + phosphate [cytoplasm] + laurate [extracellular]. active diffusion: laurate [c]=>[e], encoded by KLMA_50118.
- H+ [cytoplasm] + laurate [extracellular] → laurate [cytoplasm] + H+ [extracellular]. antiport: H+ vs laurate [e]<=>[c], encoded by KLMA_50139.
- ATP [cytoplasm] + H2O [cytoplasm] + laurate [cytoplasm] → H+ [cytoplasm] + ADP [cytoplasm] + phosphate [cytoplasm] + laurate [extracellular]. active diffusion: laurate [c]=>[e], encoded by KLMA_70191.
- laurate [extracellular] → laurate [cytoplasm]. diffusion: laurate [e]<=>[c], encoded by KLMA_20691.
- ATP [cytoplasm] + H2O [cytoplasm] + laurate [cytoplasm] → H+ [cytoplasm] + ADP [cytoplasm] + phosphate [cytoplasm] + laurate [extracellular]. active diffusion: laurate [c]=>[e], encoded by KLMA_10710.
- laurate [extracellular] → laurate [cytoplasm]. diffusion: laurate [e]<=>[c], encoded by KLMA_60040.
- ATP [cytoplasm] + H2O [cytoplasm] + laurate [cytoplasm] → H+ [cytoplasm] + ADP [cytoplasm] + phosphate [cytoplasm] + laurate [extracellular]. active diffusion: laurate [c]=>[e], encoded by KLMA_50290.
- laurate [extracellular] → laurate [cytoplasm]. diffusion: laurate [e]<=>[c], encoded by KLMA_20423.
- laurate [cytoplasm] + H+ [extracellular] → H+ [cytoplasm] + laurate [extracellular]. antiport: H+ vs laurate [e]<=>[c], encoded by KLMA_40084.
- laurate [extracellular] → laurate [cytoplasm]. diffusion: laurate [e]<=>[c], encoded by KLMA_20459.
- laurate [cytoplasm] + H+ [extracellular] → H+ [cytoplasm] + laurate [extracellular]. antiport: H+ vs laurate [e]<=>[c], encoded by KLMA_50139.
- laurate [extracellular] → laurate [cytoplasm]. diffusion: laurate [e]<=>[c], encoded by KLMA_80367.
- laurate [cytoplasm] → laurate [extracellular]. diffusion: laurate [e]<=>[c], encoded by KLMA_20691.
- laurate [extracellular] → laurate [cytoplasm]. diffusion: laurate [e]<=>[c], encoded by KLMA_50592.
- laurate [cytoplasm] → laurate [extracellular]. diffusion: laurate [e]<=>[c], encoded by KLMA_60040.
- laurate [extracellular] → laurate [cytoplasm]. diffusion: laurate [e]<=>[c], encoded by KLMA_10712.
- laurate [cytoplasm] → laurate [extracellular]. diffusion: laurate [e]<=>[c], encoded by KLMA_20423.
- laurate [extracellular] → laurate [cytoplasm]. diffusion: laurate [e]<=>[c], encoded by KLMA_50274.
- laurate [cytoplasm] → laurate [extracellular]. diffusion: laurate [e]<=>[c], encoded by KLMA_20459.
- laurate [cytoplasm] → laurate [extracellular]. diffusion: laurate [e]<=>[c], encoded by KLMA_80367.
- laurate [cytoplasm] → laurate [extracellular]. diffusion: laurate [e]<=>[c], encoded by KLMA_50592.
- laurate [cytoplasm] → laurate [extracellular]. diffusion: laurate [e]<=>[c], encoded by KLMA_10712.
- laurate [cytoplasm] → laurate [extracellular]. diffusion: laurate [e]<=>[c], encoded by KLMA_50274.
- ATP [cytoplasm] + H2O [cytoplasm] + myristate [cytoplasm] → H+ [cytoplasm] + ADP [cytoplasm] + phosphate [cytoplasm] + myristate [extracellular]. active diffusion: myristate [c]=>[e], encoded by KLMA_20644.
- myristate [extracellular] → myristate [cytoplasm]. diffusion: myristate [e]<=>[c], encoded by KLMA_20691.
- ATP [cytoplasm] + H2O [cytoplasm] + myristate [cytoplasm] → H+ [cytoplasm] + ADP [cytoplasm] + phosphate [cytoplasm] + myristate [extracellular]. active diffusion: myristate [c]=>[e], encoded by KLMA_50118.
- myristate [extracellular] → myristate [cytoplasm]. diffusion: myristate [e]<=>[c], encoded by KLMA_20459.
- ATP [cytoplasm] + H2O [cytoplasm] + myristate [cytoplasm] → H+ [cytoplasm] + ADP [cytoplasm] + phosphate [cytoplasm] + myristate [extracellular]. active diffusion: myristate [c]=>[e], encoded by KLMA_70191.
- myristate [extracellular] → myristate [cytoplasm]. diffusion: myristate [e]<=>[c], encoded by KLMA_80367.
- ATP [cytoplasm] + H2O [cytoplasm] + myristate [cytoplasm] → H+ [cytoplasm] + ADP [cytoplasm] + phosphate [cytoplasm] + myristate [extracellular]. active diffusion: myristate [c]=>[e], encoded by KLMA_10710.
- myristate [extracellular] → myristate [cytoplasm]. diffusion: myristate [e]<=>[c], encoded by KLMA_50592.
- ATP [cytoplasm] + H2O [cytoplasm] + myristate [cytoplasm] → H+ [cytoplasm] + ADP [cytoplasm] + phosphate [cytoplasm] + myristate [extracellular]. active diffusion: myristate [c]=>[e], encoded by KLMA_50290.
- myristate [extracellular] → myristate [cytoplasm]. diffusion: myristate [e]<=>[c], encoded by KLMA_10712.
- H2O [mitochondrion] + ATP [mitochondrion] + myristate [cytoplasm] → H+ [mitochondrion] + ADP [mitochondrion] + phosphate [mitochondrion] + myristate [mitochondrion]. active diffusion: myristate [c]=>[m], encoded by KLMA_10257.
- H2O [mitochondrion] + ATP [mitochondrion] + myristate [mitochondrion] → H+ [mitochondrion] + ADP [mitochondrion] + phosphate [mitochondrion] + myristate [cytoplasm]. active diffusion: myristate [m]=>[c], encoded by KLMA_80322.
- H2O [mitochondrion] + ATP [mitochondrion] + myristate [cytoplasm] → H+ [mitochondrion] + ADP [mitochondrion] + phosphate [mitochondrion] + myristate [mitochondrion]. active diffusion: myristate [c]=>[m], encoded by KLMA_70251.
- H2O [mitochondrion] + ATP [mitochondrion] + myristate [mitochondrion] → H+ [mitochondrion] + ADP [mitochondrion] + phosphate [mitochondrion] + myristate [cytoplasm]. active diffusion: myristate [m]=>[c], encoded by KLMA_10811.
- H2O [mitochondrion] + ATP [mitochondrion] + myristate [cytoplasm] → H+ [mitochondrion] + ADP [mitochondrion] + phosphate [mitochondrion] + myristate [mitochondrion]. active diffusion: myristate [c]=>[m], encoded by KLMA_40573.
- H2O [mitochondrion] + ATP [mitochondrion] + myristate [mitochondrion] → H+ [mitochondrion] + ADP [mitochondrion] + phosphate [mitochondrion] + myristate [cytoplasm]. active diffusion: myristate [m]=>[c], encoded by KLMA_20093.
- myristate [cytoplasm] → myristate [mitochondrion]. diffusion: myristate [c]=>[m], encoded by KLMA_60104.
- H2O [mitochondrion] + ATP [mitochondrion] + myristate [mitochondrion] → H+ [mitochondrion] + ADP [mitochondrion] + phosphate [mitochondrion] + myristate [cytoplasm]. active diffusion: myristate [m]=>[c], encoded by KLMA_50087.
- myristate [cytoplasm] → myristate [extracellular]. diffusion: myristate [e]<=>[c], encoded by KLMA_20691.
- myristate [extracellular] → myristate [cytoplasm]. diffusion: myristate [e]<=>[c], encoded by KLMA_50274.
- myristate [cytoplasm] → myristate [extracellular]. diffusion: myristate [e]<=>[c], encoded by KLMA_20459.
- myristate [cytoplasm] → myristate [extracellular]. diffusion: myristate [e]<=>[c], encoded by KLMA_80367.
- myristate [cytoplasm] → myristate [extracellular]. diffusion: myristate [e]<=>[c], encoded by KLMA_50592.
- myristate [cytoplasm] → myristate [extracellular]. diffusion: myristate [e]<=>[c], encoded by KLMA_10712.
- myristate [cytoplasm] → myristate [extracellular]. diffusion: myristate [e]<=>[c], encoded by KLMA_50274.
- myristate [cytoplasm] → myristate [mitochondrion]. diffusion: myristate [m]<=>[c], encoded by KLMA_50482.
- H2O [mitochondrion] + ATP [mitochondrion] + myristate [mitochondrion] → H+ [mitochondrion] + ADP [mitochondrion] + phosphate [mitochondrion] + myristate [cytoplasm]. active diffusion: myristate [m]=>[c], encoded by KLMA_10353.
- H2O [mitochondrion] + ATP [mitochondrion] + myristate [mitochondrion] → H+ [mitochondrion] + ADP [mitochondrion] + phosphate [mitochondrion] + myristate [cytoplasm]. active diffusion: myristate [m]=>[c], encoded by KLMA_60294.
- H2O [mitochondrion] + ATP [mitochondrion] + myristate [mitochondrion] → H+ [mitochondrion] + ADP [mitochondrion] + phosphate [mitochondrion] + myristate [cytoplasm]. active diffusion: myristate [m]=>[c], encoded by KLMA_50195.
- H2O [mitochondrion] + ATP [mitochondrion] + myristate [mitochondrion] → H+ [mitochondrion] + ADP [mitochondrion] + phosphate [mitochondrion] + myristate [cytoplasm]. active diffusion: myristate [m]=>[c], encoded by KLMA_20731.
- H2O [mitochondrion] + ATP [mitochondrion] + myristate [mitochondrion] → H+ [mitochondrion] + ADP [mitochondrion] + phosphate [mitochondrion] + myristate [cytoplasm]. active diffusion: myristate [m]=>[c], encoded by KLMA_70202.
- H2O [mitochondrion] + ATP [mitochondrion] + myristate [mitochondrion] → H+ [mitochondrion] + ADP [mitochondrion] + phosphate [mitochondrion] + myristate [cytoplasm]. active diffusion: myristate [m]=>[c], encoded by KLMA_40309.
- H2O [mitochondrion] + ATP [mitochondrion] + myristate [mitochondrion] → H+ [mitochondrion] + ADP [mitochondrion] + phosphate [mitochondrion] + myristate [cytoplasm]. active diffusion: myristate [m]=>[c], encoded by KLMA_40459.
- H2O [mitochondrion] + ATP [mitochondrion] + myristate [mitochondrion] → H+ [mitochondrion] + ADP [mitochondrion] + phosphate [mitochondrion] + myristate [cytoplasm]. active diffusion: myristate [m]=>[c], encoded by KLMA_30456.
- H2O [mitochondrion] + ATP [mitochondrion] + myristate [mitochondrion] → H+ [mitochondrion] + ADP [mitochondrion] + phosphate [mitochondrion] + myristate [cytoplasm]. active diffusion: myristate [m]=>[c], encoded by KLMA_40511.
- H2O [mitochondrion] + ATP [mitochondrion] + myristate [mitochondrion] → H+ [mitochondrion] + ADP [mitochondrion] + phosphate [mitochondrion] + myristate [cytoplasm]. active diffusion: myristate [m]=>[c], encoded by KLMA_60198.
- H2O [mitochondrion] + ATP [mitochondrion] + myristate [mitochondrion] → H+ [mitochondrion] + ADP [mitochondrion] + phosphate [mitochondrion] + myristate [cytoplasm]. active diffusion: myristate [m]=>[c], encoded by KLMA_70295.
- H2O [mitochondrion] + ATP [mitochondrion] + myristate [mitochondrion] → H+ [mitochondrion] + ADP [mitochondrion] + phosphate [mitochondrion] + myristate [cytoplasm]. active diffusion: myristate [m]=>[c], encoded by KLMA_20626.
- H2O [mitochondrion] + ATP [mitochondrion] + myristate [mitochondrion] → H+ [mitochondrion] + ADP [mitochondrion] + phosphate [mitochondrion] + myristate [cytoplasm]. active diffusion: myristate [m]=>[c], encoded by KLMA_80337.
- H2O [mitochondrion] + ATP [mitochondrion] + myristate [mitochondrion] → H+ [mitochondrion] + ADP [mitochondrion] + phosphate [mitochondrion] + myristate [cytoplasm]. active diffusion: myristate [m]=>[c], encoded by KLMA_50550.
- H2O [mitochondrion] + ATP [mitochondrion] + myristate [mitochondrion] → H+ [mitochondrion] + ADP [mitochondrion] + phosphate [mitochondrion] + myristate [cytoplasm]. active diffusion: myristate [m]=>[c], encoded by KLMA_20424.
- myristate [mitochondrion] → myristate [cytoplasm]. diffusion: myristate [m]<=>[c], encoded by KLMA_50482.
- myristate [mitochondrion] → myristate [cytoplasm]. diffusion: myristate [m]=>[c], encoded by KLMA_20433.
- ATP [cytoplasm] + H2O [cytoplasm] + nicotinate [cytoplasm] → H+ [cytoplasm] + ADP [cytoplasm] + phosphate [cytoplasm] + nicotinate [extracellular]. active diffusion: nicotinate [c]=>[e], encoded by KLMA_20471.
- ATP [cytoplasm] + H2O [cytoplasm] + nicotinate [extracellular] → H+ [cytoplasm] + ADP [cytoplasm] + phosphate [cytoplasm] + nicotinate [cytoplasm]. active diffusion: nicotinate [e]=>[c], encoded by KLMA_10655.
- ATP [cytoplasm] + H2O [cytoplasm] + nicotinate [cytoplasm] → H+ [cytoplasm] + ADP [cytoplasm] + phosphate [cytoplasm] + nicotinate [extracellular]. active diffusion: nicotinate [c]=>[e], encoded by KLMA_10655.
- ATP [cytoplasm] + H2O [cytoplasm] + nicotinate [extracellular] → H+ [cytoplasm] + ADP [cytoplasm] + phosphate [cytoplasm] + nicotinate [cytoplasm]. active diffusion: nicotinate [e]=>[c], encoded by KLMA_40244.
- ATP [cytoplasm] + H2O [cytoplasm] + nicotinate [cytoplasm] → H+ [cytoplasm] + ADP [cytoplasm] + phosphate [cytoplasm] + nicotinate [extracellular]. active diffusion: nicotinate [c]=>[e], encoded by KLMA_40244.
- ATP [cytoplasm] + H2O [cytoplasm] + nicotinate [extracellular] → H+ [cytoplasm] + ADP [cytoplasm] + phosphate [cytoplasm] + nicotinate [cytoplasm]. active diffusion: nicotinate [e]=>[c], encoded by KLMA_40245.
- ATP [cytoplasm] + H2O [cytoplasm] + nicotinate [cytoplasm] → H+ [cytoplasm] + ADP [cytoplasm] + phosphate [cytoplasm] + nicotinate [extracellular]. active diffusion: nicotinate [c]=>[e], encoded by KLMA_40245.
- ATP [cytoplasm] + H2O [cytoplasm] + nicotinate [extracellular] → H+ [cytoplasm] + ADP [cytoplasm] + phosphate [cytoplasm] + nicotinate [cytoplasm]. active diffusion: nicotinate [e]=>[c], encoded by KLMA_10653.
- ATP [cytoplasm] + H2O [cytoplasm] + nicotinate [cytoplasm] → H+ [cytoplasm] + ADP [cytoplasm] + phosphate [cytoplasm] + nicotinate [extracellular]. active diffusion: nicotinate [c]=>[e], encoded by KLMA_10653.
- H+ [extracellular] + nicotinate [extracellular] → H+ [cytoplasm] + nicotinate [cytoplasm]. antiport: H+ vs nicotinate [e]<=>[c], encoded by KLMA_20284.
- H+ [cytoplasm] + nicotinate [cytoplasm] → H+ [extracellular] + nicotinate [extracellular]. antiport: H+ vs nicotinate [e]<=>[c], encoded by KLMA_20284.
- H+ [extracellular] + nicotinate [extracellular] → H+ [cytoplasm] + nicotinate [cytoplasm]. antiport: H+ vs nicotinate [e]<=>[c], encoded by KLMA_30001.
- H+ [cytoplasm] + nicotinate [cytoplasm] → H+ [extracellular] + nicotinate [extracellular]. antiport: H+ vs nicotinate [e]<=>[c], encoded by KLMA_30001.
- H+ [extracellular] + nicotinate [extracellular] → H+ [cytoplasm] + nicotinate [cytoplasm]. antiport: H+ vs nicotinate [e]<=>[c], encoded by KLMA_30601.
- H+ [cytoplasm] + nicotinate [cytoplasm] → H+ [extracellular] + nicotinate [extracellular]. antiport: H+ vs nicotinate [e]<=>[c], encoded by KLMA_30601.
- H+ [extracellular] + nicotinate [extracellular] → H+ [cytoplasm] + nicotinate [cytoplasm]. antiport: H+ vs nicotinate [e]<=>[c], encoded by KLMA_30672.
- H+ [cytoplasm] + nicotinate [cytoplasm] → H+ [extracellular] + nicotinate [extracellular]. antiport: H+ vs nicotinate [e]<=>[c], encoded by KLMA_30672.
- H+ [extracellular] + nicotinate [extracellular] → H+ [cytoplasm] + nicotinate [cytoplasm]. antiport: H+ vs nicotinate [e]<=>[c], encoded by KLMA_40006.
- H+ [cytoplasm] + nicotinate [cytoplasm] → H+ [extracellular] + nicotinate [extracellular]. antiport: H+ vs nicotinate [e]<=>[c], encoded by KLMA_40006.
- H+ [extracellular] + nicotinate [extracellular] → H+ [cytoplasm] + nicotinate [cytoplasm]. antiport: H+ vs nicotinate [e]<=>[c], encoded by KLMA_50001.
- H+ [cytoplasm] + nicotinate [cytoplasm] → H+ [extracellular] + nicotinate [extracellular]. antiport: H+ vs nicotinate [e]<=>[c], encoded by KLMA_50001.
- H+ [extracellular] + nicotinate [extracellular] → H+ [cytoplasm] + nicotinate [cytoplasm]. antiport: H+ vs nicotinate [e]<=>[c], encoded by KLMA_50121.
- H+ [cytoplasm] + nicotinate [cytoplasm] → H+ [extracellular] + nicotinate [extracellular]. antiport: H+ vs nicotinate [e]<=>[c], encoded by KLMA_50121.
- H+ [extracellular] + nicotinate [extracellular] → H+ [cytoplasm] + nicotinate [cytoplasm]. antiport: H+ vs nicotinate [e]<=>[c], encoded by KLMA_60558.
- H+ [cytoplasm] + nicotinate [cytoplasm] → H+ [extracellular] + nicotinate [extracellular]. antiport: H+ vs nicotinate [e]<=>[c], encoded by KLMA_60558.
- H+ [extracellular] + nicotinate [extracellular] → H+ [cytoplasm] + nicotinate [cytoplasm]. antiport: H+ vs nicotinate [e]<=>[c], encoded by KLMA_70001.
- H+ [cytoplasm] + nicotinate [cytoplasm] → H+ [extracellular] + nicotinate [extracellular]. antiport: H+ vs nicotinate [e]<=>[c], encoded by KLMA_70001.
- H+ [extracellular] + nicotinate [extracellular] → H+ [cytoplasm] + nicotinate [cytoplasm]. antiport: H+ vs nicotinate [e]<=>[c], encoded by KLMA_50233.
- H+ [cytoplasm] + nicotinate [cytoplasm] → H+ [extracellular] + nicotinate [extracellular]. antiport: H+ vs nicotinate [e]<=>[c], encoded by KLMA_50233.
- H+ [extracellular] + nicotinate [extracellular] → H+ [cytoplasm] + nicotinate [cytoplasm]. antiport: H+ vs nicotinate [e]<=>[c], encoded by KLMA_80174.
- H+ [cytoplasm] + nicotinate [cytoplasm] → H+ [extracellular] + nicotinate [extracellular]. antiport: H+ vs nicotinate [e]<=>[c], encoded by KLMA_80174.
- H+ [extracellular] + nicotinate [extracellular] → H+ [cytoplasm] + nicotinate [cytoplasm]. antiport: H+ vs nicotinate [e]<=>[c], encoded by KLMA_50332.
- H+ [cytoplasm] + nicotinate [cytoplasm] → H+ [extracellular] + nicotinate [extracellular]. antiport: H+ vs nicotinate [e]<=>[c], encoded by KLMA_50332.
- H+ [extracellular] + nicotinate [extracellular] → H+ [cytoplasm] + nicotinate [cytoplasm]. antiport: H+ vs nicotinate [e]<=>[c], encoded by KLMA_80074.
- H+ [cytoplasm] + nicotinate [cytoplasm] → H+ [extracellular] + nicotinate [extracellular]. antiport: H+ vs nicotinate [e]<=>[c], encoded by KLMA_80074.
- H+ [extracellular] + nicotinate [extracellular] → H+ [cytoplasm] + nicotinate [cytoplasm]. antiport: H+ vs nicotinate [e]<=>[c], encoded by KLMA_10475.
- H+ [cytoplasm] + nicotinate [cytoplasm] → H+ [extracellular] + nicotinate [extracellular]. antiport: H+ vs nicotinate [e]<=>[c], encoded by KLMA_10475.
- H+ [extracellular] + nicotinate [extracellular] → H+ [cytoplasm] + nicotinate [cytoplasm]. antiport: H+ vs nicotinate [e]<=>[c], encoded by KLMA_40096.
- H+ [cytoplasm] + nicotinate [cytoplasm] → H+ [extracellular] + nicotinate [extracellular]. antiport: H+ vs nicotinate [e]<=>[c], encoded by KLMA_40096.
- H+ [extracellular] + nicotinate [extracellular] → H+ [cytoplasm] + nicotinate [cytoplasm]. antiport: H+ vs nicotinate [e]<=>[c], encoded by KLMA_20544.
- H+ [cytoplasm] + nicotinate [cytoplasm] → H+ [extracellular] + nicotinate [extracellular]. antiport: H+ vs nicotinate [e]<=>[c], encoded by KLMA_20544.
- H+ [extracellular] + nicotinate [extracellular] → H+ [cytoplasm] + nicotinate [cytoplasm]. antiport: H+ vs nicotinate [e]<=>[c], encoded by KLMA_20151.
- H+ [cytoplasm] + nicotinate [cytoplasm] → H+ [extracellular] + nicotinate [extracellular]. antiport: H+ vs nicotinate [e]<=>[c], encoded by KLMA_20151.
- H+ [extracellular] + nicotinate [extracellular] → H+ [cytoplasm] + nicotinate [cytoplasm]. antiport: H+ vs nicotinate [e]<=>[c], encoded by KLMA_10831.
- H+ [cytoplasm] + nicotinate [cytoplasm] → H+ [extracellular] + nicotinate [extracellular]. antiport: H+ vs nicotinate [e]<=>[c], encoded by KLMA_10831.
- H+ [extracellular] + nicotinate [extracellular] → H+ [cytoplasm] + nicotinate [cytoplasm]. antiport: H+ vs nicotinate [e]<=>[c], encoded by KLMA_40019.
- H+ [cytoplasm] + nicotinate [cytoplasm] → H+ [extracellular] + nicotinate [extracellular]. antiport: H+ vs nicotinate [e]<=>[c], encoded by KLMA_40019.
- H+ [extracellular] + nicotinate [extracellular] → H+ [cytoplasm] + nicotinate [cytoplasm]. antiport: H+ vs nicotinate [e]<=>[c], encoded by KLMA_40084.
- H+ [cytoplasm] + nicotinate [cytoplasm] → H+ [extracellular] + nicotinate [extracellular]. antiport: H+ vs nicotinate [e]<=>[c], encoded by KLMA_40084.
- H+ [extracellular] + nicotinate [extracellular] → H+ [cytoplasm] + nicotinate [cytoplasm]. antiport: H+ vs nicotinate [e]<=>[c], encoded by KLMA_50139.
- H+ [cytoplasm] + nicotinate [cytoplasm] → H+ [extracellular] + nicotinate [extracellular]. antiport: H+ vs nicotinate [e]<=>[c], encoded by KLMA_50139.
- H+ [extracellular] + nicotinate [extracellular] → H+ [cytoplasm] + nicotinate [cytoplasm]. antiport: H+ vs nicotinate [e]<=>[c], encoded by KLMA_10635.
- H+ [cytoplasm] + nicotinate [cytoplasm] → H+ [extracellular] + nicotinate [extracellular]. antiport: H+ vs nicotinate [e]<=>[c], encoded by KLMA_10635.
- H+ [extracellular] + nicotinate [extracellular] → H+ [cytoplasm] + nicotinate [cytoplasm]. antiport: H+ vs nicotinate [e]<=>[c], encoded by KLMA_60414.
- H+ [cytoplasm] + nicotinate [cytoplasm] → H+ [extracellular] + nicotinate [extracellular]. antiport: H+ vs nicotinate [e]<=>[c], encoded by KLMA_60414.
- H+ [extracellular] + nicotinate [extracellular] → H+ [cytoplasm] + nicotinate [cytoplasm]. antiport: H+ vs nicotinate [e]<=>[c], encoded by KLMA_10789.
- H+ [cytoplasm] + nicotinate [cytoplasm] → H+ [extracellular] + nicotinate [extracellular]. antiport: H+ vs nicotinate [e]<=>[c], encoded by KLMA_10789.
- H+ [extracellular] + nicotinate [extracellular] → H+ [cytoplasm] + nicotinate [cytoplasm]. antiport: H+ vs nicotinate [e]<=>[c], encoded by KLMA_10370.
- H+ [cytoplasm] + nicotinate [cytoplasm] → H+ [extracellular] + nicotinate [extracellular]. antiport: H+ vs nicotinate [e]<=>[c], encoded by KLMA_10370.
- H+ [extracellular] + nicotinate [extracellular] → H+ [cytoplasm] + nicotinate [cytoplasm]. antiport: H+ vs nicotinate [e]<=>[c], encoded by KLMA_20826.
- H+ [cytoplasm] + nicotinate [cytoplasm] → H+ [extracellular] + nicotinate [extracellular]. antiport: H+ vs nicotinate [e]<=>[c], encoded by KLMA_20826.
- H+ [extracellular] + nicotinate [extracellular] → H+ [cytoplasm] + nicotinate [cytoplasm]. antiport: H+ vs nicotinate [e]<=>[c], encoded by KLMA_80071.
- H+ [cytoplasm] + nicotinate [cytoplasm] → H+ [extracellular] + nicotinate [extracellular]. antiport: H+ vs nicotinate [e]<=>[c], encoded by KLMA_80071.
- H+ [extracellular] + nicotinate [extracellular] → H+ [cytoplasm] + nicotinate [cytoplasm]. antiport: H+ vs nicotinate [e]<=>[c], encoded by KLMA_20258.
- H+ [cytoplasm] + nicotinate [cytoplasm] → H+ [extracellular] + nicotinate [extracellular]. antiport: H+ vs nicotinate [e]<=>[c], encoded by KLMA_20258.
- H+ [extracellular] + nicotinate [extracellular] → H+ [cytoplasm] + nicotinate [cytoplasm]. antiport: H+ vs nicotinate [e]<=>[c], encoded by KLMA_10009.
- H+ [cytoplasm] + nicotinate [cytoplasm] → H+ [extracellular] + nicotinate [extracellular]. antiport: H+ vs nicotinate [e]<=>[c], encoded by KLMA_10009.
- ATP [cytoplasm] + H2O [cytoplasm] + nitric oxide [cytoplasm] → H+ [cytoplasm] + ADP [cytoplasm] + phosphate [cytoplasm] + nitric oxide [extracellular]. active diffusion: nitric oxide [c]=>[e], encoded by KLMA_20471.
- ATP [cytoplasm] + H2O [cytoplasm] + nitric oxide [extracellular] → H+ [cytoplasm] + ADP [cytoplasm] + phosphate [cytoplasm] + nitric oxide [cytoplasm]. active diffusion: nitric oxide [e]=>[c], encoded by KLMA_10655.
- ATP [cytoplasm] + H2O [cytoplasm] + nitric oxide [cytoplasm] → H+ [cytoplasm] + ADP [cytoplasm] + phosphate [cytoplasm] + nitric oxide [extracellular]. active diffusion: nitric oxide [c]=>[e], encoded by KLMA_10655.
- ATP [cytoplasm] + H2O [cytoplasm] + nitric oxide [extracellular] → H+ [cytoplasm] + ADP [cytoplasm] + phosphate [cytoplasm] + nitric oxide [cytoplasm]. active diffusion: nitric oxide [e]=>[c], encoded by KLMA_40244.
- ATP [cytoplasm] + H2O [cytoplasm] + nitric oxide [cytoplasm] → H+ [cytoplasm] + ADP [cytoplasm] + phosphate [cytoplasm] + nitric oxide [extracellular]. active diffusion: nitric oxide [c]=>[e], encoded by KLMA_40244.
- ATP [cytoplasm] + H2O [cytoplasm] + nitric oxide [extracellular] → H+ [cytoplasm] + ADP [cytoplasm] + phosphate [cytoplasm] + nitric oxide [cytoplasm]. active diffusion: nitric oxide [e]=>[c], encoded by KLMA_40245.
- ATP [cytoplasm] + H2O [cytoplasm] + nitric oxide [cytoplasm] → H+ [cytoplasm] + ADP [cytoplasm] + phosphate [cytoplasm] + nitric oxide [extracellular]. active diffusion: nitric oxide [c]=>[e], encoded by KLMA_40245.
- ATP [cytoplasm] + H2O [cytoplasm] + nitric oxide [extracellular] → H+ [cytoplasm] + ADP [cytoplasm] + phosphate [cytoplasm] + nitric oxide [cytoplasm]. active diffusion: nitric oxide [e]=>[c], encoded by KLMA_10653.
- ATP [cytoplasm] + H2O [cytoplasm] + nitric oxide [cytoplasm] → H+ [cytoplasm] + ADP [cytoplasm] + phosphate [cytoplasm] + nitric oxide [extracellular]. active diffusion: nitric oxide [c]=>[e], encoded by KLMA_10653.
- H+ [cytoplasm] + nitric oxide [extracellular] → H+ [extracellular] + nitric oxide [cytoplasm]. antiport: H+ vs nitric oxide [e]<=>[c], encoded by KLMA_30001.
- H+ [extracellular] + nitric oxide [cytoplasm] → H+ [cytoplasm] + nitric oxide [extracellular]. antiport: H+ vs nitric oxide [e]<=>[c], encoded by KLMA_30001.
- H+ [cytoplasm] + nitric oxide [extracellular] → H+ [extracellular] + nitric oxide [cytoplasm]. antiport: H+ vs nitric oxide [e]<=>[c], encoded by KLMA_50001.
- H+ [extracellular] + nitric oxide [cytoplasm] → H+ [cytoplasm] + nitric oxide [extracellular]. antiport: H+ vs nitric oxide [e]<=>[c], encoded by KLMA_50001.
- H+ [cytoplasm] + nitric oxide [extracellular] → H+ [extracellular] + nitric oxide [cytoplasm]. antiport: H+ vs nitric oxide [e]<=>[c], encoded by KLMA_50327.
- H+ [extracellular] + nitric oxide [cytoplasm] → H+ [cytoplasm] + nitric oxide [extracellular]. antiport: H+ vs nitric oxide [e]<=>[c], encoded by KLMA_50327.
- H+ [cytoplasm] + nitric oxide [extracellular] → H+ [extracellular] + nitric oxide [cytoplasm]. antiport: H+ vs nitric oxide [e]<=>[c], encoded by KLMA_60558.
- H+ [extracellular] + nitric oxide [cytoplasm] → H+ [cytoplasm] + nitric oxide [extracellular]. antiport: H+ vs nitric oxide [e]<=>[c], encoded by KLMA_60558.
- H+ [cytoplasm] + nitric oxide [extracellular] → H+ [extracellular] + nitric oxide [cytoplasm]. antiport: H+ vs nitric oxide [e]<=>[c], encoded by KLMA_70001.
- H+ [extracellular] + nitric oxide [cytoplasm] → H+ [cytoplasm] + nitric oxide [extracellular]. antiport: H+ vs nitric oxide [e]<=>[c], encoded by KLMA_70001.
- H+ [cytoplasm] + nitric oxide [extracellular] → H+ [extracellular] + nitric oxide [cytoplasm]. antiport: H+ vs nitric oxide [e]<=>[c], encoded by KLMA_50233.
- H+ [extracellular] + nitric oxide [cytoplasm] → H+ [cytoplasm] + nitric oxide [extracellular]. antiport: H+ vs nitric oxide [e]<=>[c], encoded by KLMA_50233.
- H+ [cytoplasm] + nitric oxide [extracellular] → H+ [extracellular] + nitric oxide [cytoplasm]. antiport: H+ vs nitric oxide [e]<=>[c], encoded by KLMA_30276.
- H+ [extracellular] + nitric oxide [cytoplasm] → H+ [cytoplasm] + nitric oxide [extracellular]. antiport: H+ vs nitric oxide [e]<=>[c], encoded by KLMA_30276.
- H+ [cytoplasm] + nitric oxide [extracellular] → H+ [extracellular] + nitric oxide [cytoplasm]. antiport: H+ vs nitric oxide [e]<=>[c], encoded by KLMA_40096.
- H+ [extracellular] + nitric oxide [cytoplasm] → H+ [cytoplasm] + nitric oxide [extracellular]. antiport: H+ vs nitric oxide [e]<=>[c], encoded by KLMA_40096.
- H+ [cytoplasm] + nitric oxide [extracellular] → H+ [extracellular] + nitric oxide [cytoplasm]. antiport: H+ vs nitric oxide [e]<=>[c], encoded by KLMA_20544.
- H+ [extracellular] + nitric oxide [cytoplasm] → H+ [cytoplasm] + nitric oxide [extracellular]. antiport: H+ vs nitric oxide [e]<=>[c], encoded by KLMA_20544.
- H+ [cytoplasm] + nitric oxide [extracellular] → H+ [extracellular] + nitric oxide [cytoplasm]. antiport: H+ vs nitric oxide [e]<=>[c], encoded by KLMA_20151.
- H+ [extracellular] + nitric oxide [cytoplasm] → H+ [cytoplasm] + nitric oxide [extracellular]. antiport: H+ vs nitric oxide [e]<=>[c], encoded by KLMA_20151.
- H+ [cytoplasm] + nitric oxide [extracellular] → H+ [extracellular] + nitric oxide [cytoplasm]. antiport: H+ vs nitric oxide [e]<=>[c], encoded by KLMA_80174.
- H+ [extracellular] + nitric oxide [cytoplasm] → H+ [cytoplasm] + nitric oxide [extracellular]. antiport: H+ vs nitric oxide [e]<=>[c], encoded by KLMA_80174.
- H+ [cytoplasm] + nitric oxide [extracellular] → H+ [extracellular] + nitric oxide [cytoplasm]. antiport: H+ vs nitric oxide [e]<=>[c], encoded by KLMA_40084.
- H+ [extracellular] + nitric oxide [cytoplasm] → H+ [cytoplasm] + nitric oxide [extracellular]. antiport: H+ vs nitric oxide [e]<=>[c], encoded by KLMA_40084.
- H+ [cytoplasm] + nitric oxide [extracellular] → H+ [extracellular] + nitric oxide [cytoplasm]. antiport: H+ vs nitric oxide [e]<=>[c], encoded by KLMA_50139.
- H+ [extracellular] + nitric oxide [cytoplasm] → H+ [cytoplasm] + nitric oxide [extracellular]. antiport: H+ vs nitric oxide [e]<=>[c], encoded by KLMA_50139.
- H+ [cytoplasm] + nitric oxide [extracellular] → H+ [extracellular] + nitric oxide [cytoplasm]. antiport: H+ vs nitric oxide [e]<=>[c], encoded by KLMA_10519.
- H+ [extracellular] + nitric oxide [cytoplasm] → H+ [cytoplasm] + nitric oxide [extracellular]. antiport: H+ vs nitric oxide [e]<=>[c], encoded by KLMA_10519.
- H+ [cytoplasm] + nitric oxide [extracellular] → H+ [extracellular] + nitric oxide [cytoplasm]. antiport: H+ vs nitric oxide [e]<=>[c], encoded by KLMA_10008.
- H+ [extracellular] + nitric oxide [cytoplasm] → H+ [cytoplasm] + nitric oxide [extracellular]. antiport: H+ vs nitric oxide [e]<=>[c], encoded by KLMA_10008.
- H+ [cytoplasm] + nitric oxide [extracellular] → H+ [extracellular] + nitric oxide [cytoplasm]. antiport: H+ vs nitric oxide [e]<=>[c], encoded by KLMA_10010.
- H+ [extracellular] + nitric oxide [cytoplasm] → H+ [cytoplasm] + nitric oxide [extracellular]. antiport: H+ vs nitric oxide [e]<=>[c], encoded by KLMA_10010.
- H+ [cytoplasm] + nitric oxide [extracellular] → H+ [extracellular] + nitric oxide [cytoplasm]. antiport: H+ vs nitric oxide [e]<=>[c], encoded by KLMA_40087.
- H+ [extracellular] + nitric oxide [cytoplasm] → H+ [cytoplasm] + nitric oxide [extracellular]. antiport: H+ vs nitric oxide [e]<=>[c], encoded by KLMA_40087.
- H+ [cytoplasm] + nitric oxide [extracellular] → H+ [extracellular] + nitric oxide [cytoplasm]. antiport: H+ vs nitric oxide [e]<=>[c], encoded by KLMA_10789.
- H+ [extracellular] + nitric oxide [cytoplasm] → H+ [cytoplasm] + nitric oxide [extracellular]. antiport: H+ vs nitric oxide [e]<=>[c], encoded by KLMA_10789.
- H+ [cytoplasm] + nitric oxide [extracellular] → H+ [extracellular] + nitric oxide [cytoplasm]. antiport: H+ vs nitric oxide [e]<=>[c], encoded by KLMA_40627.
- H+ [extracellular] + nitric oxide [cytoplasm] → H+ [cytoplasm] + nitric oxide [extracellular]. antiport: H+ vs nitric oxide [e]<=>[c], encoded by KLMA_40627.
- H+ [cytoplasm] + nitric oxide [extracellular] → H+ [extracellular] + nitric oxide [cytoplasm]. antiport: H+ vs nitric oxide [e]<=>[c], encoded by KLMA_80071.
- H+ [extracellular] + nitric oxide [cytoplasm] → H+ [cytoplasm] + nitric oxide [extracellular]. antiport: H+ vs nitric oxide [e]<=>[c], encoded by KLMA_80071.
- H+ [cytoplasm] + nitric oxide [extracellular] → H+ [extracellular] + nitric oxide [cytoplasm]. antiport: H+ vs nitric oxide [e]<=>[c], encoded by KLMA_10009.
- H+ [extracellular] + nitric oxide [cytoplasm] → H+ [cytoplasm] + nitric oxide [extracellular]. antiport: H+ vs nitric oxide [e]<=>[c], encoded by KLMA_10009.
- nitric oxide [cytoplasm] → nitric oxide [extracellular]. diffusion: nitric oxide [c]=>[e], encoded by KLMA_40152.
- nitric oxide [cytoplasm] → nitric oxide [extracellular]. diffusion: nitric oxide [c]=>[e], encoded by KLMA_10689.
- nitric oxide [cytoplasm] → nitric oxide [extracellular]. diffusion: nitric oxide [c]=>[e], encoded by KLMA_50112.
- nitric oxide [cytoplasm] → nitric oxide [extracellular]. diffusion: nitric oxide [c]=>[e], encoded by KLMA_70218.
- nitric oxide [cytoplasm] → nitric oxide [extracellular]. diffusion: nitric oxide [c]=>[e], encoded by KLMA_10527.
- nitric oxide [cytoplasm] → nitric oxide [extracellular]. diffusion: nitric oxide [c]=>[e], encoded by KLMA_80235.
- ATP [cytoplasm] + H2O [cytoplasm] + palmitate [cytoplasm] → H+ [cytoplasm] + ADP [cytoplasm] + phosphate [cytoplasm] + palmitate [extracellular]. active diffusion: palmitate [c]=>[e], encoded by KLMA_20644.
- ATP [cytoplasm] + H2O [cytoplasm] + palmitate [extracellular] → H+ [cytoplasm] + ADP [cytoplasm] + phosphate [cytoplasm] + palmitate [cytoplasm]. active diffusion: palmitate [m]=>[c], encoded by KLMA_20193.
- ATP [cytoplasm] + H2O [cytoplasm] + palmitate [cytoplasm] → H+ [cytoplasm] + ADP [cytoplasm] + phosphate [cytoplasm] + palmitate [extracellular]. active diffusion: palmitate [c]=>[e], encoded by KLMA_50118.
- ATP [cytoplasm] + H2O [cytoplasm] + palmitate [cytoplasm] → H+ [cytoplasm] + ADP [cytoplasm] + phosphate [cytoplasm] + palmitate [extracellular]. active diffusion: palmitate [c]=>[e], encoded by KLMA_70191.
- ATP [cytoplasm] + H2O [cytoplasm] + palmitate [cytoplasm] → H+ [cytoplasm] + ADP [cytoplasm] + phosphate [cytoplasm] + palmitate [extracellular]. active diffusion: palmitate [c]=>[e], encoded by KLMA_10710.
- ATP [cytoplasm] + H2O [cytoplasm] + palmitate [cytoplasm] → H+ [cytoplasm] + ADP [cytoplasm] + phosphate [cytoplasm] + palmitate [extracellular]. active diffusion: palmitate [c]=>[e], encoded by KLMA_50290.
- H2O [mitochondrion] + ATP [mitochondrion] + palmitate [cytoplasm] → H+ [mitochondrion] + ADP [mitochondrion] + phosphate [mitochondrion] + palmitate [mitochondrion]. active diffusion: palmitate [c]=>[m], encoded by KLMA_10257.
- H2O [mitochondrion] + ATP [mitochondrion] + palmitate [mitochondrion] → H+ [mitochondrion] + ADP [mitochondrion] + phosphate [mitochondrion] + palmitate [cytoplasm]. active diffusion: palmitate [m]=>[c], encoded by KLMA_80322.
- H2O [mitochondrion] + ATP [mitochondrion] + palmitate [cytoplasm] → H+ [mitochondrion] + ADP [mitochondrion] + phosphate [mitochondrion] + palmitate [mitochondrion]. active diffusion: palmitate [c]=>[m], encoded by KLMA_70251.
- H2O [mitochondrion] + ATP [mitochondrion] + palmitate [mitochondrion] → H+ [mitochondrion] + ADP [mitochondrion] + phosphate [mitochondrion] + palmitate [cytoplasm]. active diffusion: palmitate [m]=>[c], encoded by KLMA_10811.
- H2O [mitochondrion] + ATP [mitochondrion] + palmitate [cytoplasm] → H+ [mitochondrion] + ADP [mitochondrion] + phosphate [mitochondrion] + palmitate [mitochondrion]. active diffusion: palmitate [c]=>[m], encoded by KLMA_40573.
- H2O [mitochondrion] + ATP [mitochondrion] + palmitate [mitochondrion] → H+ [mitochondrion] + ADP [mitochondrion] + phosphate [mitochondrion] + palmitate [cytoplasm]. active diffusion: palmitate [m]=>[c], encoded by KLMA_20093.
- palmitate [cytoplasm] → palmitate [mitochondrion]. diffusion: palmitate [c]=>[m], encoded by KLMA_60104.
- H2O [mitochondrion] + ATP [mitochondrion] + palmitate [mitochondrion] → H+ [mitochondrion] + ADP [mitochondrion] + phosphate [mitochondrion] + palmitate [cytoplasm]. active diffusion: palmitate [m]=>[c], encoded by KLMA_50087.
- palmitate [cytoplasm] → palmitate [mitochondrion]. diffusion: palmitate [m]<=>[c], encoded by KLMA_50482.
- H2O [mitochondrion] + ATP [mitochondrion] + palmitate [mitochondrion] → H+ [mitochondrion] + ADP [mitochondrion] + phosphate [mitochondrion] + palmitate [cytoplasm]. active diffusion: palmitate [m]=>[c], encoded by KLMA_10353.
- H2O [mitochondrion] + ATP [mitochondrion] + palmitate [mitochondrion] → H+ [mitochondrion] + ADP [mitochondrion] + phosphate [mitochondrion] + palmitate [cytoplasm]. active diffusion: palmitate [m]=>[c], encoded by KLMA_60294.
- H2O [mitochondrion] + ATP [mitochondrion] + palmitate [mitochondrion] → H+ [mitochondrion] + ADP [mitochondrion] + phosphate [mitochondrion] + palmitate [cytoplasm]. active diffusion: palmitate [m]=>[c], encoded by KLMA_50195.
- H2O [mitochondrion] + ATP [mitochondrion] + palmitate [mitochondrion] → H+ [mitochondrion] + ADP [mitochondrion] + phosphate [mitochondrion] + palmitate [cytoplasm]. active diffusion: palmitate [m]=>[c], encoded by KLMA_20731.
- H2O [mitochondrion] + ATP [mitochondrion] + palmitate [mitochondrion] → H+ [mitochondrion] + ADP [mitochondrion] + phosphate [mitochondrion] + palmitate [cytoplasm]. active diffusion: palmitate [m]=>[c], encoded by KLMA_70202.
- H2O [mitochondrion] + ATP [mitochondrion] + palmitate [mitochondrion] → H+ [mitochondrion] + ADP [mitochondrion] + phosphate [mitochondrion] + palmitate [cytoplasm]. active diffusion: palmitate [m]=>[c], encoded by KLMA_40309.
- H2O [mitochondrion] + ATP [mitochondrion] + palmitate [mitochondrion] → H+ [mitochondrion] + ADP [mitochondrion] + phosphate [mitochondrion] + palmitate [cytoplasm]. active diffusion: palmitate [m]=>[c], encoded by KLMA_40459.
- H2O [mitochondrion] + ATP [mitochondrion] + palmitate [mitochondrion] → H+ [mitochondrion] + ADP [mitochondrion] + phosphate [mitochondrion] + palmitate [cytoplasm]. active diffusion: palmitate [m]=>[c], encoded by KLMA_30456.